One subsystem of iBT721_standlized (Lactobacillus_reuteri_MM41A_GEM), a genome-scale metabolic model of Lactiplantibacillus plantarum WCFS1: 15 reactions and 21 genes.
The model file names no subsystems; reactions are grouped by the subsystem or pathway that their identifiers have in BiGG, VMH, KEGG or MetaCyc, so a group may be only a fragment of its pathway.

1. 3-deoxy-D-arabino-heptulosonate 7-phosphate synthetase, EC 2.5.1.54
   D-Erythrose 4-phosphate + H2O + Phosphoenolpyruvate → 2-Dehydro-3-deoxy-D-arabino-heptonate 7-phosphate + phosphate  (cytosol)
   Genes: lp_1085

2. 3 dehydroquinate synthase, EC 4.2.3.4
   2-Dehydro-3-deoxy-D-arabino-heptonate 7-phosphate → 3-Dehydroquinate + phosphate  (cytosol)
   Genes: lp_1086

3. 3 dehydroquinate dehydratase, EC 4.2.1.10
   3-Dehydroquinate ⇌ 3-Dehydroshikimate + H2O  (cytosol)
   Genes: lp_2798 or lp_3493

4. shikimate dehydrogenase, EC 1.1.1.25, 1.1.1.282
   3-Dehydroshikimate + H+ + NADPH ⇌ NADP+ + Shikimate  (cytosol)
   Genes: lp_1084 or lp_3498 or lp_3499 or lp_3494

5. shikimate kinase, EC 2.7.1.71
   ATP(4-) + Shikimate → ADP + H+ + Shikimate 5-phosphate  (cytosol)
   Genes: lp_2033

6. 3 phosphoshikimate 1 carboxyvinyltransferase, EC 2.5.1.19
   Phosphoenolpyruvate + Shikimate 5-phosphate ⇌ 5-O-(1-Carboxyvinyl)-3-phosphoshikimate + phosphate  (cytosol)
   Genes: lp_2035

7. chorismate synthase, EC 4.2.3.5
   5-O-(1-Carboxyvinyl)-3-phosphoshikimate → chorismate + phosphate  (cytosol)
   Genes: lp_2037

8. anthranilate synthase, EC 4.1.3.27
   chorismate + L-Glutamine → Anthranilate + L-Glutamate + H+ + pyruvate  (cytosol)
   Genes: lp_1652 and lp_1653

9. anthranilate phosphoribosyltransferase, EC 2.4.2.18
   Anthranilate + 5-Phospho-alpha-D-ribose 1-diphosphate → Diphosphate + N-(5-Phospho-D-ribosyl)anthranilate  (cytosol)
   Genes: lp_1654

10. phenylalanine transaminase, EC 2.6.1.1, 2.6.1.5, 2.6.1.57
   2-Oxoglutarate + L-Phenylalanine ⇌ L-Glutamate + Phenylpyruvate  (cytosol)
   Genes: lp_1280 or lp_2684 or lp_1739

11. tyrosine transaminase, EC 2.6.1.1, 2.6.1.5, 2.6.1.57
   2-Oxoglutarate + L-Tyrosine ⇌ 3-(4-Hydroxyphenyl)pyruvate + L-Glutamate  (cytosol)
   Genes: lp_1280 or lp_2684 or lp_1739

12. chorismate mutase, EC 5.4.99.5
   chorismate → Prephenate  (cytosol)
   Genes: lp_1085

13. prephenate dehydrogenase, EC 1.3.1.12
   NAD+ + Prephenate → 3-(4-Hydroxyphenyl)pyruvate + CO2 + NADH  (cytosol)
   Genes: lp_2034

14. indole 3 glycerol phosphate synthase, EC 4.1.1.48
   1-(2-Carboxyphenylamino)-1-deoxy-D-ribulose 5-phosphate + H+ → C'-(3-Indolyl)-glycerol 3-phosphate + CO2 + H2O  (cytosol)
   Genes: lp_1655

15. tryptophan synthase indoleglycerol phosphate, EC 4.2.1.20
   C'-(3-Indolyl)-glycerol 3-phosphate + L-Serine → Glyceraldehyde 3-phosphate + H2O + L-Tryptophan  (cytosol)
   Genes: lp_1657 or lp_1658

Genes: lp_1654, lp_1652, lp_1653, lp_1085, lp_2037, lp_2798, lp_3493, lp_1086, lp_1655, lp_1280, lp_2684, lp_1739, lp_2034, lp_2035, lp_1084, lp_3498, lp_3499, lp_3494, lp_2033, lp_1657, lp_1658

Subsystem: Tyrosine, Tryptophan, and Phenylalanine Metabolism